One subsystem of 1261068.4 (emmamglass/Gardnerella_Pangenome), a genome-scale metabolic model of Gardnerella vaginalis JCP8151B: 8 reactions and 5 genes.
The model file names no subsystems; reactions are grouped by the subsystem or pathway that their identifiers have in BiGG, VMH, KEGG or MetaCyc, so a group may be only a fragment of its pathway.
Identifiers like stri:C7M71_006460 are KEGG genes, often of other species, which seem to stand in for this genome's matching genes.

reaction | equation | compartment | EC | gene rule | PMID
CAAX protease | S-Farnesyl protein + H2O <-> Peptide + Protein C-terminal S-farnesyl-L-cysteine | cytosol | 3.4.22.-, 3.4.24.84 | stri:C7M71_006460 | -
(E)-4-hydroxy-3-methylbut-2-en-1-yl diphosphate reductase | 1-Hydroxy-2-methyl-2-butenyl 4-diphosphate + NADH + H+ -> H2O + NAD + DMAPP | cytosol | 1.17.1.2 | mtho:MOTHE_c13140 | -
(2E,6E)-farnesyl diphosphate synthetase | DMAPP + Isopentenyldiphosphate -> PPi + H+ + Geranyldiphosphate | cytosol | 2.5.1.1 | gvh:HMPREF9231_0947 | -
(2E,6E)-farnesyl diphosphate synthase | Isopentenyldiphosphate + Geranyldiphosphate -> Farnesyldiphosphate + PPi + H+ | cytosol | 2.5.1.10 | gvh:HMPREF9231_0947 | -
Trans,Trans-Farnesyl-Diphosphate:Isopentenyl-Diphosphate Farnesyltranstransferase | Isopentenyldiphosphate + Farnesyldiphosphate -> Geranylgeranyl diphosphate + PPi + H+ | cytosol | 2.5.1.29 | gvh:HMPREF9231_0947 | -
Isopentenylpyrophosphate Isomerase | Isopentenyldiphosphate <-> DMAPP | cytosol | 5.3.3.2 | piv:NCTC13079_01562 | -
(E)-4-hydroxy-3-methylbut-2-en-1-yl diphosphate reductase | NADPH + H+ + 1-Hydroxy-2-methyl-2-butenyl 4-diphosphate -> H2O + NADP + Isopentenyldiphosphate | cytosol | 1.17.1.2 | mtho:MOTHE_c13140 | -
Di-Trans,Poly-Cis-Decaprenyl-Diphosphate:Isopentenyl-Diphosphate | trans,trans,cis-Geranylgeranyl diphosphate + 7 Isopentenyldiphosphate -> 7 PPi + 7 H+ + Bactoprenyl diphosphate | cytosol | 2.5.1.31 | gvg:HMPREF0421_20508 | -

Genes: gvh:HMPREF9231_0947, piv:NCTC13079_01562, gvg:HMPREF0421_20508, stri:C7M71_006460, mtho:MOTHE_c13140

Subsystem: Terpenoid backbone biosynthesis